# Cardiolipin Biosynthesis CL(8:0/14:0/23:0/a-25:0) (SMP0674432)

Organism: Rattus norvegicus
Category: Metabolite Pathway / Metabolic
Propagated by homology from SMP0230306

## Description
Cardiolipin (CL) is an important component of the inner mitochondrial membrane where it constitutes about 20% of the total lipid composition. It is essential for the optimal function of numerous enzymes that are involved in mitochondrial energy metabolism (Wikipedia). Cardiolipin biosynthesis occurs mainly in the mitochondria, but there also exists an alternative synthesis route for CDP-diacylglycerol that takes place in the endoplasmic reticulum. This second route may supplement this pathway. All membrane-localized enzymes are coloured dark green in the image. First, dihydroxyacetone phosphate (or glycerone phosphate) from glycolysis is used by the cytosolic enzyme glycerol-3-phosphate dehydrogenase [NAD(+)] to synthesize sn-glycerol 3-phosphate. Second, the mitochondrial outer membrane enzyme glycerol-3-phosphate acyltransferase esterifies an acyl-group to the sn-1 position of sn-glycerol 3-phosphate to form 1-acyl-sn-glycerol 3-phosphate (lysophosphatidic acid or LPA). Third, the enzyme 1-acyl-sn-glycerol-3-phosphate acyltransferase converts LPA into phosphatidic acid (PA or 1,2-diacyl-sn-glycerol 3-phosphate) by esterifying an acyl-group to the sn-2 position of the glycerol backbone. PA is then transferred to the inner mitochondrial membrane to continue cardiolipin synthesis. Fourth, magnesium-dependent phosphatidate cytidylyltransferase catalyzes the conversion of PA into CDP-diacylglycerol. Fifth, CDP-diacylglycerol--glycerol-3-phosphate 3-phosphatidyltransferase synthesizes phosphatidylglycerophosphate (PGP). Sixth, phosphatidylglycerophosphatase and protein-tyrosine phosphatase dephosphorylates PGP to form phosphatidylglycerol (PG). Last, cardiolipin synthase catalyzes the synthesis of cardiolipin by transferring a phosphatidyl group from a second CDP-diacylglycerol to PG. It requires a divalent metal cation cofactor.

## References
PMID 15057822, PMID 22673903, PMID 15489334, PMID 15632090